Cardiolipin Biosynthesis CL(22:6(4Z,7Z,10Z,13Z,16Z,19Z)/22:6(4Z,7Z,10Z,13Z,16Z,19Z)/20:3(11Z,14Z,17Z)/20:2(11Z,14Z)) (SMP0344898)

Organism: Mus musculus
Category: Metabolite Pathway / Metabolic

Summary
Cardiolipin (CL) is an important component of the inner mitochondrial membrane where it constitutes about 20% of the total lipid composition. It is essential for the optimal function of numerous enzymes that are involved in mitochondrial energy metabolism (Wikipedia). Cardiolipin biosynthesis occurs mainly in the mitochondria, but there also exists an alternative synthesis route for CDP-diacylglycerol that takes place in the endoplasmic reticulum. This second route may supplement this pathway. All membrane-localized enzymes are coloured dark green in the image. First, dihydroxyacetone phosphate (or glycerone phosphate) from glycolysis is used by the cytosolic enzyme glycerol-3-phosphate dehydrogenase [NAD(+)] to synthesize sn-glycerol 3-phosphate. Second, the mitochondrial outer membrane enzyme glycerol-3-phosphate acyltransferase esterifies an acyl-group to the sn-1 position of sn-glycerol 3-phosphate to form 1-acyl-sn-glycerol 3-phosphate (lysophosphatidic acid or LPA). Third, the enzyme 1-acyl-sn-glycerol-3-phosphate acyltransferase converts LPA into phosphatidic acid (PA or 1,2-diacyl-sn-glycerol 3-phosphate) by esterifying an acyl-group to the sn-2 position of the glycerol backbone. PA is then transferred to the inner mitochondrial membrane to continue cardiolipin synthesis. Fourth, magnesium-dependent phosphatidate cytidylyltransferase catalyzes the conversion of PA into CDP-diacylglycerol. Fifth, CDP-diacylglycerol--glycerol-3-phosphate 3-phosphatidyltransferase synthesizes phosphatidylglycerophosphate (PGP). Sixth, phosphatidylglycerophosphatase and protein-tyrosine phosphatase dephosphorylates PGP to form phosphatidylglycerol (PG). Last, cardiolipin synthase catalyzes the synthesis of cardiolipin by transferring a phosphatidyl group from a second CDP-diacylglycerol to PG. It requires a divalent metal cation cofactor.

Proteins
Glycerol-3-phosphate dehydrogenase [NAD(+)], cytoplasmic (Gpd1, P13707); Glycerol-3-phosphate dehydrogenase [NAD(+)], cytoplasmic (Gpd1, Q5DTS5); 1-Acyl-sn-glycerol-3-phosphate acyltransferase epsilon (Agpat5, Q9D1E8); 1-acyl-sn-glycerol-3-phosphate acyltransferase epsilon (Agpat5, Q8CGN6); Phosphatidate cytidylyltransferase 2 (Cds2, Q99L43); Phosphatidate cytidylyltransferase 2 (Cds2, Q6NSU1); CDP-diacylglycerol--glycerol-3-phosphate 3-phosphatidyltransferase, mitochondrial (Pgs1, Q8BHF7); CDP-diacylglycerol--glycerol-3-phosphate 3-phosphatidyltransferase, mitochondrial (Pgs1, Q8R4R7); Phosphatidylglycerophosphatase and protein-tyrosine phosphatase 1 (Ptpmt1, Q66GT5); Phosphatidylglycerophosphatase and protein-tyrosine phosphatase 1 (Ptpmt1, Q9D622); Glycerol-3-phosphate acyltransferase; Cardiolipin synthase

Genes in the diagram
Gpam, Crls1

Metabolites
CDP-DG(22:6(4Z,7Z,10Z,13Z,16Z,19Z)/22:6(4Z,7Z,10Z,13Z,16Z,19Z)); Coenzyme A; Cytidine monophosphate; Cytidine triphosphate; Dihydroxyacetone phosphate; Docosahexaenoyl-CoA; Glycerol 3-phosphate; Hydrogen Ion; LysoPA(22:6(4Z,7Z,10Z,13Z,16Z,19Z)/0:0); NAD; NADH; PA(22:6(4Z,7Z,10Z,13Z,16Z,19Z)/22:6(4Z,7Z,10Z,13Z,16Z,19Z)); PG(16:0/16:0); PGP(22:6(4Z,7Z,10Z,13Z,16Z,19Z)/22:6(4Z,7Z,10Z,13Z,16Z,19Z)); Phosphate; Pyrophosphate; Water

Reactions among these elements
1. Dihydroxyacetone phosphate + NADH => Glycerol 3-phosphate + NAD; catalyst: Glycerol-3-phosphate dehydrogenase [NAD(+)], cytoplasmic (Gpd1)
2. Docosahexaenoyl-CoA + Glycerol 3-phosphate => Coenzyme A + LysoPA(22:6(4Z,7Z,10Z,13Z,16Z,19Z)/0:0); catalyst: Glycerol-3-phosphate acyltransferase (Gpam)
3. LysoPA(22:6(4Z,7Z,10Z,13Z,16Z,19Z)/0:0) + Docosahexaenoyl-CoA => PA(22:6(4Z,7Z,10Z,13Z,16Z,19Z)/22:6(4Z,7Z,10Z,13Z,16Z,19Z)) + Coenzyme A; catalyst: 1-Acyl-sn-glycerol-3-phosphate acyltransferase epsilon (Agpat5)
4. Cytidine triphosphate + PA(22:6(4Z,7Z,10Z,13Z,16Z,19Z)/22:6(4Z,7Z,10Z,13Z,16Z,19Z)) => Pyrophosphate + CDP-DG(22:6(4Z,7Z,10Z,13Z,16Z,19Z)/22:6(4Z,7Z,10Z,13Z,16Z,19Z)); catalyst: Phosphatidate cytidylyltransferase 2 (Cds2)
5. CDP-DG(22:6(4Z,7Z,10Z,13Z,16Z,19Z)/22:6(4Z,7Z,10Z,13Z,16Z,19Z)) + Glycerol 3-phosphate => PGP(22:6(4Z,7Z,10Z,13Z,16Z,19Z)/22:6(4Z,7Z,10Z,13Z,16Z,19Z)) + Cytidine monophosphate; catalyst: CDP-diacylglycerol--glycerol-3-phosphate 3-phosphatidyltransferase, mitochondrial (Pgs1)

References
PMID 3027100, PMID 3755721, PMID 3015943, PMID 1721057, PMID 16682971, PMID 16141072